# Biosynthesis of nucleotide sugars - Campylobacter devanensis
KEGG pathway cdev01250
Organism: Campylobacter devanensis (Prokaryotes > Bacteria > Campylobacterota > Campylobacter)
Derived from the reference map by orthology, which does not show that the pathway is active here.
Class: Pathway map

UDP-MurNAc biosynthesis, Fru-6P => UDP-MurNAc (module M00995, complete in this genome):
(1) D-Fructose 6-phosphate => D-Glucosamine 6-phosphate. L-Glutamine + D-Fructose 6-phosphate <=> L-Glutamate + D-Glucosamine 6-phosphate (R00768, EC 2.6.1.16). Catalysed by glutamine---fructose-6-phosphate transaminase (isomerizing): glmS (CIGN_0380).
(2) D-Glucosamine 6-phosphate => alpha-D-Glucosamine 1-phosphate. alpha-D-Glucosamine 1-phosphate <=> D-Glucosamine 6-phosphate (R02060, EC 5.4.2.10). Catalysed by phosphoglucosamine mutase: glmM (CIGN_0254).
(3) alpha-D-Glucosamine 1-phosphate => N-Acetyl-alpha-D-glucosamine 1-phosphate. Acetyl-CoA + alpha-D-Glucosamine 1-phosphate <=> CoA + N-Acetyl-alpha-D-glucosamine 1-phosphate (R05332, EC 2.3.1.157). Catalysed by bifunctional UDP-N-acetylglucosamine pyrophosphorylase / glucosamine-1-phosphate N-acetyltransferase: glmU (CIGN_0714).
(4) N-Acetyl-alpha-D-glucosamine 1-phosphate => UDP-N-acetyl-alpha-D-glucosamine. UTP + N-Acetyl-alpha-D-glucosamine 1-phosphate <=> Diphosphate + UDP-N-acetyl-alpha-D-glucosamine (R00416, EC 2.7.7.23). Catalysed by bifunctional UDP-N-acetylglucosamine pyrophosphorylase / glucosamine-1-phosphate N-acetyltransferase: glmU.
(5) UDP-N-acetyl-alpha-D-glucosamine => UDP-N-acetyl-3-(1-carboxyvinyl)-D-glucosamine. Phosphoenolpyruvate + UDP-N-acetyl-alpha-D-glucosamine <=> UDP-N-acetyl-3-(1-carboxyvinyl)-D-glucosamine + Orthophosphate (R00660, EC 2.5.1.7). Catalysed by UDP-N-acetylglucosamine 1-carboxyvinyltransferase: murA (CIGN_0942).
(6) UDP-N-acetyl-3-(1-carboxyvinyl)-D-glucosamine => UDP-N-acetylmuramate. UDP-N-acetylmuramate + NAD+ <=> UDP-N-acetyl-3-(1-carboxyvinyl)-D-glucosamine + NADH + H+ (R03191, EC 1.3.1.98). Catalysed by UDP-N-acetylmuramate dehydrogenase: murB (CIGN_1505). Alternatively: UDP-N-acetylmuramate + NADP+ <=> UDP-N-acetyl-3-(1-carboxyvinyl)-D-glucosamine + NADPH + H+ (R03192, EC 1.3.1.98). Catalysed by UDP-N-acetylmuramate dehydrogenase: murB.

ADP-LDmanHep biosynthesis, sedoheptulose-7P => ADP-LDmanHep (module M00064, complete in this genome):
(1) Sedoheptulose 7-phosphate <=> D-glycero-beta-D-manno-Heptose 7-phosphate (R05645, EC 5.3.1.28). Catalysed by D-sedoheptulose 7-phosphate isomerase: CIGN_0115, gmhA (CIGN_1511).
(2) D-glycero-beta-D-manno-Heptose 7-phosphate => D-glycero-beta-D-manno-Heptose 1,7-bisphosphate. ATP + D-glycero-beta-D-manno-Heptose 7-phosphate <=> ADP + D-glycero-beta-D-manno-Heptose 1,7-bisphosphate (R05646, EC 2.7.1.167). Catalysed by D-beta-D-heptose 7-phosphate kinase / D-beta-D-heptose 1-phosphate adenosyltransferase: waaE (CIGN_1510).
(3) D-glycero-beta-D-manno-Heptose 1,7-bisphosphate => D-glycero-beta-D-manno-Heptose 1-phosphate. D-glycero-beta-D-manno-Heptose 1,7-bisphosphate + H2O <=> D-glycero-beta-D-manno-Heptose 1-phosphate + Orthophosphate (R05647, EC 3.1.3.82). Catalysed by D-glycero-D-manno-heptose 1,7-bisphosphate phosphatase: gmhB (CIGN_1508).
(4) D-glycero-beta-D-manno-Heptose 1-phosphate => ADP-D-glycero-beta-D-manno-heptose. ATP + D-glycero-beta-D-manno-Heptose 1-phosphate <=> Diphosphate + ADP-D-glycero-beta-D-manno-heptose (R05644, EC 2.7.7.70). Catalysed by D-beta-D-heptose 7-phosphate kinase / D-beta-D-heptose 1-phosphate adenosyltransferase: waaE.
(5) ADP-D-glycero-beta-D-manno-heptose <=> ADP-L-glycero-beta-D-manno-heptose (R05176, EC 5.1.3.20). Catalysed by ADP-L-glycero-D-manno-heptose 6-epimerase: waaD (CIGN_1509).

CMP-KDO biosynthesis, ribulose-5P => CMP-KDO (module M00063, complete in this genome):
(1) D-Ribulose 5-phosphate => D-Arabinose 5-phosphate. D-Arabinose 5-phosphate <=> D-Ribulose 5-phosphate (R01530, EC 5.3.1.13). Catalysed by arabinose-5-phosphate isomerase: kpsF (CIGN_1612).
(2) D-Arabinose 5-phosphate => 3-Deoxy-D-manno-octulosonate 8-phosphate. 3-Deoxy-D-manno-octulosonate 8-phosphate + Orthophosphate <=> Phosphoenolpyruvate + D-Arabinose 5-phosphate + H2O (R03254, EC 2.5.1.55). Catalysed by 2-dehydro-3-deoxyphosphooctonate aldolase (KDO 8-P synthase): kdsA (CIGN_1238).
(3) 3-Deoxy-D-manno-octulosonate 8-phosphate => 3-Deoxy-D-manno-octulosonate. 3-Deoxy-D-manno-octulosonate 8-phosphate + H2O <=> 3-Deoxy-D-manno-octulosonate + Orthophosphate (R03350, EC 3.1.3.45). Catalysed by 3-deoxy-D-manno-octulosonate 8-phosphate phosphatase (KDO 8-P phosphatase): kdsC (CIGN_1046).
(4) 3-Deoxy-D-manno-octulosonate => CMP-3-deoxy-D-manno-octulosonate. CTP + 3-Deoxy-D-manno-octulosonate <=> Diphosphate + CMP-3-deoxy-D-manno-octulosonate (R03351, EC 2.7.7.38). Catalysed by 3-deoxy-manno-octulosonate cytidylyltransferase (CMP-KDO synthetase): kdsB (CIGN_0883).

GDP-DDmanHep biosynthesis, sedoheptulose-7P => GDP-DDmanHep (module M01028, complete in this genome):
(1) Sedoheptulose 7-phosphate <=> D-glycero-alpha-D-manno-Heptose 7-phosphate (R09769, EC 5.3.1.28). Catalysed by D-sedoheptulose 7-phosphate isomerase: CIGN_0115, gmhA.
(2) D-glycero-alpha-D-manno-Heptose 7-phosphate => D-glycero-alpha-D-manno-Heptose 1,7-bisphosphate. D-glycero-alpha-D-manno-Heptose 7-phosphate + ATP <=> D-glycero-alpha-D-manno-Heptose 1,7-bisphosphate + ADP (R09770, EC 2.7.1.168). Catalysed by D-glycero-alpha-D-manno-heptose-7-phosphate kinase: CIGN_0116.
(3) D-glycero-alpha-D-manno-Heptose 1,7-bisphosphate => D-glycero-alpha-D-manno-Heptose 1-phosphate. D-glycero-alpha-D-manno-Heptose 1,7-bisphosphate + H2O <=> D-glycero-alpha-D-manno-Heptose 1-phosphate + Orthophosphate (R09771, EC 3.1.3.83). Catalysed by D-glycero-D-manno-heptose 1,7-bisphosphate phosphatase: gmhB.
(4) D-glycero-alpha-D-manno-Heptose 1-phosphate => GDP-D-glycero-alpha-D-manno-heptose. D-glycero-alpha-D-manno-Heptose 1-phosphate + GTP <=> GDP-D-glycero-alpha-D-manno-heptose + Diphosphate (R09772, EC 2.7.7.71). Catalysed by D-glycero-alpha-D-manno-heptose 1-phosphate guanylyltransferase: CIGN_0114.

UDP-BacNAc4NAc biosynthesis, UDP-GlcNAc => UDP-BacNAc4NAc (module M01010, complete in this genome):
(1) UDP-N-acetyl-alpha-D-glucosamine => UDP-2-acetamido-4-dehydro-2,6-dideoxyglucose. UDP-N-acetyl-alpha-D-glucosamine <=> UDP-2-acetamido-4-dehydro-2,6-dideoxyglucose + H2O (R10266, EC 4.2.1.135). Catalysed by UDP-N-acetylglucosamine 4,6-dehydratase: pglF (CIGN_1288).
(2) UDP-2-acetamido-4-dehydro-2,6-dideoxyglucose => UDP-2-acetamido-4-amino-2,4,6-trideoxy-alpha-D-glucose. UDP-2-acetamido-4-amino-2,4,6-trideoxy-alpha-D-glucose + 2-Oxoglutarate <=> UDP-2-acetamido-4-dehydro-2,6-dideoxyglucose + L-Glutamate (R04529, EC 2.6.1.34). Catalysed by UDP-N-acetylbacillosamine transaminase: pglE (CIGN_1289).
(3) UDP-2-acetamido-4-amino-2,4,6-trideoxy-alpha-D-glucose => UDP-N,N'-diacetylbacillosamine. UDP-2-acetamido-4-amino-2,4,6-trideoxy-alpha-D-glucose + Acetyl-CoA <=> UDP-N,N'-diacetylbacillosamine + CoA (R10099, EC 2.3.1.203). Catalysed by UDP-N-acetylbacillosamine N-acetyltransferase: pglD (CIGN_1240).

CMP-Pse5Ac7Ac biosynthesis, UDP-GlcNAc => CMP-Pse5Ac7Ac (module M01007, partly present):
(1) UDP-N-acetyl-alpha-D-glucosamine => UDP-2-acetamido-2,6-dideoxy-beta-L-arabino-hexos-4-ulose. UDP-N-acetyl-alpha-D-glucosamine <=> UDP-2-acetamido-2,6-dideoxy-beta-L-arabino-hexos-4-ulose + H2O (R09697, EC 4.2.1.115). Catalysed by UDP-N-acetylglucosamine 4,6-dehydratase: pseB (CIGN_0270).
(2) UDP-2-acetamido-2,6-dideoxy-beta-L-arabino-hexos-4-ulose => UDP-4-amino-4,6-dideoxy-N-acetyl-beta-L-altrosamine. UDP-4-amino-4,6-dideoxy-N-acetyl-beta-L-altrosamine + 2-Oxoglutarate <=> UDP-2-acetamido-2,6-dideoxy-beta-L-arabino-hexos-4-ulose + L-Glutamate (R09825, EC 2.6.1.92). Catalysed by UDP-4-amino-4,6-dideoxy-L-N-acetyl-beta-L-altrosamine transaminase: pseC1 (CIGN_1384), pseC2 (CIGN_1478).
(3) UDP-4-amino-4,6-dideoxy-N-acetyl-beta-L-altrosamine => UDP-2,4-bis(acetamido)-2,4,6-trideoxy-beta-L-altropyranose. UDP-4-amino-4,6-dideoxy-N-acetyl-beta-L-altrosamine + Acetyl-CoA <=> UDP-2,4-bis(acetamido)-2,4,6-trideoxy-beta-L-altropyranose + CoA (R09842, EC 2.3.1.202). Catalysed by UDP-4-amino-4,6-dideoxy-N-acetyl-beta-L-altrosamine N-acetyltransferase: pseH (CIGN_1520).
(4) UDP-2,4-bis(acetamido)-2,4,6-trideoxy-beta-L-altropyranose => 2,4-Bis(acetamido)-2,4,6-trideoxy-beta-L-altropyranose. Reaction R09834. No gene is listed for this step.
(5) 2,4-Bis(acetamido)-2,4,6-trideoxy-beta-L-altropyranose => Pseudaminic acid. 2,4-Bis(acetamido)-2,4,6-trideoxy-beta-L-altropyranose + Phosphoenolpyruvate + H2O <=> Pseudaminic acid + Orthophosphate (R09841, EC 2.5.1.97). Catalysed by pseudaminic acid synthase: pseI (CIGN_1364).
(6) Pseudaminic acid => CMP-pseudaminic acid. Reaction R09843. No gene is listed for this step.

UDP-Glc biosynthesis, Glc => UDP-Glc (module M00549, partly present):
(1) alpha-D-Glucose => alpha-D-Glucose 6-phosphate. Reaction R01786 or R02189. No gene is listed for this step.
(2) alpha-D-Glucose 6-phosphate => D-Glucose 1-phosphate. D-Glucose 1-phosphate <=> alpha-D-Glucose 6-phosphate (R00959, EC 5.4.2.2). Catalysed by phosphomannomutase / phosphoglucomutase: CIGN_1026.
(3) D-Glucose 1-phosphate => UDP-glucose. UTP + D-Glucose 1-phosphate <=> Diphosphate + UDP-glucose (R00289, EC 2.7.7.9). Catalysed by UTP--glucose-1-phosphate uridylyltransferase: galU (CIGN_0611).

CMP-Leg5Ac7Ac biosynthesis, UDP-BacNAc4NAc => CMP-Leg5Ac7Ac (module M01011, partly present):
(1) UDP-N,N'-diacetylbacillosamine => 2,4-Diacetamido-2,4,6-trideoxy-D-mannopyranose. Reaction R10187. No gene is listed for this step.
(2) 2,4-Diacetamido-2,4,6-trideoxy-D-mannopyranose => N,N'-Diacetyllegionaminate. 2,4-Diacetamido-2,4,6-trideoxy-D-mannopyranose + Phosphoenolpyruvate + H2O <=> N,N'-Diacetyllegionaminate + Orthophosphate (R10304, EC 2.5.1.101). Catalysed by N,N'-diacetyllegionaminate synthase: legI (CIGN_1365).
(3) N,N'-Diacetyllegionaminate => CMP-N,N'-diacetyllegionaminate. CTP + N,N'-Diacetyllegionaminate <=> CMP-N,N'-diacetyllegionaminate + Diphosphate (R10182, EC 2.7.7.82). Catalysed by CMP-N,N'-diacetyllegionaminic acid synthase: legF (CIGN_1369).

GDP-D-Rha biosynthesis, GDP-Man => GDP-D-Rha (module M01018, partly present):
(1) GDP-mannose => GDP-4-dehydro-6-deoxy-D-mannose. Reaction R00888. No gene is listed for this step.
(2) GDP-4-dehydro-6-deoxy-D-mannose => GDP-6-deoxy-D-mannose. GDP-6-deoxy-D-mannose + NAD+ <=> GDP-4-dehydro-6-deoxy-D-mannose + NADH + H+ (R03397, EC 1.1.1.281). Catalysed by GDP-4-dehydro-6-deoxy-D-mannose reductase: CIGN_0118. Alternatively: GDP-6-deoxy-D-mannose + NADP+ <=> GDP-4-dehydro-6-deoxy-D-mannose + NADPH + H+ (R03399, EC 1.1.1.281). Catalysed by GDP-4-dehydro-6-deoxy-D-mannose reductase: CIGN_0118.

Further reactions:
D-Mannose 6-phosphate <=> D-Mannose 1-phosphate (R01818, EC 5.4.2.8). Catalysed by phosphomannomutase / phosphoglucomutase: CIGN_1026.
GDP-4-dehydro-6-deoxy-D-mannose => GDP-4-dehydro-3,6-dideoxy-alpha-D-mannose. GDP-4-dehydro-6-deoxy-D-mannose + L-Glutamate <=> GDP-4-dehydro-3,6-dideoxy-alpha-D-mannose + 2-Oxoglutarate + Ammonia (R11409, EC 4.2.1.168). Catalysed by GDP-4-dehydro-6-deoxy-alpha-D-mannose 3-dehydratase: CIGN_0125.
UDP-N-acetyl-alpha-D-glucosamine <=> UDP-N-acetyl-D-mannosamine (R00420, EC 5.1.3.14). Catalysed by UDP-N-acetylglucosamine 2-epimerase (non-hydrolysing): CIGN_0987.
UDP-glucose <=> UDP-alpha-D-galactose (R00291, EC 5.1.3.2). Catalysed by UDP-glucose 4-epimerase: gne (CIGN_1521).
alpha-D-Glucose 6-phosphate <=> D-Fructose 6-phosphate (R13199, EC 5.3.1.9). Catalysed by glucose-6-phosphate isomerase: pgi (CIGN_0612).

Modules complete in this genome:
CMP-KDO biosynthesis, ribulose-5P => CMP-KDO (M00063)
ADP-LDmanHep biosynthesis, sedoheptulose-7P => ADP-LDmanHep (M00064)
UDP-GlcNAc biosynthesis, prokaryotes, Fru-6P => UDP-GlcNAc (M00909)
UDP-MurNAc biosynthesis, Fru-6P => UDP-MurNAc (M00995)
GDP-DDmanHep biosynthesis, sedoheptulose-7P => GDP-DDmanHep (M01028)
UDP-BacNAc4NAc biosynthesis, UDP-GlcNAc => UDP-BacNAc4NAc (M01010)
UDP-ManNAcA biosynthesis, UDP-GlcNAc => UDP-ManNAcA (M01014)
